Pentose and glucuronate interconversions in Cylindrospermum stagnale PCC 7417
Subsystem of Path2Models BMID000000142718, a genome-scale metabolic model of Cylindrospermum stagnale PCC 7417. It holds 3 reactions and 3 genes.
The model assigns no subsystems; reactions are grouped by the KEGG pathway of their KEGG reaction, so a group may be only a fragment of its pathway. Arrows are two-way because the pipeline did not curate directions.

1. D-Ribulose-5-phosphate 3-epimerase, EC 5.1.3.1
   D-xylulose 5-phosphate(2-) <-> D-ribulose 5-phosphate(2-)  (intracellular)
   Genes: Cylst_6003
   KEGG R01529

2. UTP:alpha-D-glucose-1-phosphate uridylyltransferase, EC 2.7.7.9
   H(+) + diphosphate(3-) + UDP-D-glucose(2-) <-> H(+) + UTP (3-) + alpha-D-glucose 1-phosphate(2-)  (intracellular)
   Genes: Cylst_0980
   KEGG R00289

3. UDP-glucose:NAD+ 6-oxidoreductase, EC 1.1.1.22
   H2O + UDP-D-glucose(2-) + 2 NAD(+) <-> 3 H(+) + 2 NADH(2-) + UDP-alpha-D-glucuronate(3-)  (intracellular)
   Genes: Cylst_3189
   KEGG R00286